1-Acyl-sn-glycero-3-phosphoethanolamine (N-C16:0) metabolism (SMP0683995)

Organism: Ilyobacter polytropus
Category: Metabolite Pathway / Metabolic
Propagated by homology from SMP0653487

Description
The metabolism of 1-Acyl-sn-glycero-3-phosphoethanolamine compounds represents a tightly coordinated sequence of biosynthetic and degradative processes that connect lipid metabolism with central carbon pathways such as glycolysis. The pathway typically begins with the formation of glycerol 3-phosphate, generated through the NADPH-dependent reduction of dihydroxyacetone phosphate (DHAP) by glycerol-3-phosphate dehydrogenase, linking the lipid pathway to glycolytic intermediates. This glycerol 3-phosphate then serves as a foundational scaffold for phospholipid biosynthesis. In the first acylation step, glycerol-3-phosphate acyltransferase transfers an acyl group from a corresponding acyl-CoA (such as lauroyl-, myristoyl-, or palmitoyl-CoA) to the sn-1 position, producing a lysophosphatidic acid (LysoPA) species. A second acyl chain, typically unsaturated, is added at the sn-2 position by 1-acylglycerol-3-phosphate O-acyltransferase, forming a fully acylated phosphatidic acid (PA). This PA is then activated by CDP-diglyceride synthetase using cytidine triphosphate (CTP) to yield CDP-diacylglycerol (CDP-DG), a key intermediate in the biosynthesis of phospholipids. Through the action of phosphatidylserine synthase, L-serine is incorporated to form phosphatidylserine (PS), which is subsequently decarboxylated by phosphatidylserine decarboxylase to produce phosphatidylethanolamine (PE). This PE can then undergo N-acylation of its ethanolamine headgroup, catalyzed by phospholipase A1, which transfers an additional acyl group (often saturated) from an acyl-CoA to form 1-Acyl-sn-glycero-3-phosphoethanolamine (N-acyl-PE). At this point, the N-acyl-PE molecule may function as a membrane-associated signaling or structural lipid. However, it can also be routed back into central metabolism. Glycerophosphoryl diester phosphodiesterase hydrolyzes the compound to yield 1-acyl-sn-glycerol 3-phosphate, ethanolamine, and a proton. The liberated ethanolamine is further catabolized by ethanolamine ammonia-lyase, which converts it into acetaldehyde and ammonia. Acetaldehyde is then oxidized by acetaldehyde dehydrogenase in the presence of NAD⁺ and Coenzyme A to form acetyl-CoA, a core metabolic intermediate that feeds directly into the TCA cycle or glycolysis via the acetyl-CoA.